One subsystem of bin49.mdl (vicru93/Community-scale-metabolic-modelling-in-AD), a genome-scale metabolic model of an organism or community that the file does not name: 6 reactions and 2 genes.
The model file names no subsystems; reactions are grouped by the subsystem or pathway that their identifiers have in BiGG, VMH, KEGG or MetaCyc, so a group may be only a fragment of its pathway.

1. choline transport via proton symport (periplasm)
   H+ [extracellular space] + Choline [extracellular space] <=> H+ [cytosol] + Choline [cytosol]
   Genes: bin49.fa_assembly.RAST.CDS.731_mRNA and bin49.fa_assembly.RAST.CDS.731

2. formate transport in via proton symport
   Formate [extracellular space] + H+ [extracellular space] <=> Formate [cytosol] + H+ [cytosol]

3. D-glucose transport via PEP:Pyr PTS
   D-Glucose [extracellular space] + Phosphoenolpyruvate [cytosol] => Pyruvate [cytosol] + D-glucose-6-phosphate [cytosol]

4. ATP phosphohydrolase (polar-amino-acid-importing), EC 3.6.3.21
   H2O [cytosol] + ATP [cytosol] + L-Aspartate [extracellular space] => ADP [cytosol] + Phosphate [cytosol] + L-Aspartate [cytosol] + H+ [cytosol]

5. L-tryptophan transport in via proton symport, EC 2.A.3.1.-
   L-Tryptophan [extracellular space] + H+ [extracellular space] => L-Tryptophan [cytosol] + H+ [cytosol]

6. Glycine betaine transport via proton symport, reversible, EC 2.A.1.6.-
   H+ [extracellular space] + BET [extracellular space] => H+ [cytosol] + BET [cytosol]

Subsystem: Transport, Inner Membrane